One subsystem of AGORA2 Enterococcus faecium E3346, a genome-scale metabolic model of Enterococcus faecium E3346, version 2.01: 5 reactions and 6 genes.

1. Alanyl Aminopeptidase (Cys-Gly), EC 3.4.11.1, 3.4.11.2, 3.4.11.23, 3.4.13.-, 3.4.13.18
   L-cysteinylglycine + Water → L-cysteine + Glycine  (cytosol)
   Genes: OKQ_RS15195 or OKQ_RS14950 or OKQ_RS15860
   Rhea 28786; KEGG R00899; MetaNetX MNXR95828

2. Gamma-Glutamylcysteine Synthetase, EC 6.3.2.2
   ATP + L-cysteine + L-glutamate → ADP + gamma-L-Glutamyl-L-cysteine + proton + hydrogenphosphate  (cytosol)
   Genes: OKQ_RS12840
   Rhea 13288; KEGG R00894; MetaNetX MNXR100074

3. Glutathione Synthetase, EC 6.3.2.3
   ATP + gamma-L-Glutamyl-L-cysteine + Glycine → ADP + Reduced glutathione + proton + hydrogenphosphate  (cytosol)
   Genes: OKQ_RS12840
   Rhea 13560; KEGG R00497; MetaNetX MNXR100450

4. Glutathione Peroxidase, EC 1.11.1.9
   2 Reduced glutathione + Hydrogen peroxide → Oxidized glutathione + 2 Water  (cytosol)
   Genes: OKQ_RS12040
   MetaNetX MNXR2828

5. glutathione disulfide reductase, EC 1.8.1.7
   2 Reduced glutathione + Nicotinamide adenine dinucleotide phosphate ⇌ Oxidized glutathione + proton + Nicotinamide adenine dinucleotide phosphate - reduced  (cytosol)
   Genes: OKQ_RS17090
   MetaNetX MNXR2826

Subsystem: Glutathione metabolism